Arginine and proline metabolism in Rhodomicrobium vannielii (strain ATCC 17100 / ATH 3.1.1 / DSM 162 / LMG 4299)
Subsystem of Path2Models BMID000000140294, a genome-scale metabolic model of Rhodomicrobium vannielii (strain ATCC 17100 / ATH 3.1.1 / DSM 162 / LMG 4299). It holds 54 reactions and 68 genes.
The model assigns no subsystems; reactions are grouped by the KEGG pathway of their KEGG reaction, so a group may be only a fragment of its pathway. Arrows are two-way because the pipeline did not curate directions.

1. 2-(Nomega-L-arginino)succinate arginine-lyase (fumarate-forming) (MNXR782_i), EC 4.3.2.1
   L-argininium(1+) + fumarate(2-) ⇌ (N(omega)-L-arginino)succinate(1-)  (intracellular)
   Genes: Rvan_2409 or MetaCyc_GHZT_2447_MONOMER

2. L-Citrulline:L-aspartate ligase (AMP-forming) (MNXR783_i), EC 6.3.4.5
   H(+) + diphosphate(3-) + AMP + (N(omega)-L-arginino)succinate(1-) ⇌ L-citrulline zwitterion + ATP + L-aspartate(1-)  (intracellular)
   Genes: Rvan_3205 or MetaCyc_GHZT_3249_MONOMER

3. Carbamoyl-phosphate:L-ornithine carbamoyltransferase (MNXR3940_i), EC 2.1.3.3
   H(+) + L-citrulline zwitterion + phosphate ⇌ L-ornithinium(1+) + carbamoyl phosphate(2-)  (intracellular)
   Genes: MetaCyc_GHZT_2411_MONOMER

4. N2-Acetyl-L-ornithine:L-glutamate N-acetyltransferase (MNXR33559_i), EC 2.3.1.35
   L-ornithinium(1+) + N-acetyl-L-glutamate(2-) ⇌ N(2)-acetyl-L-ornithine zwitterion + L-glutamate  (intracellular)
   Genes: Rvan_0124 or MetaCyc_GHZT_125_MONOMER

5. N2-Acetyl-L-ornithine:2-oxoglutarate aminotransferase (MNXR30610_i), EC 2.6.1.11
   2-oxoglutarate + N(2)-acetyl-L-ornithine zwitterion ⇌ 2-acetamido-5-oxopentanoate + L-glutamate  (intracellular)
   Genes: Rvan_2375 or MetaCyc_GHZT_2412_MONOMER

6. N-acetyl-L-glutamate-5-semialdehyde:NADP+ 5-oxidoreductase (phosphrylating) (MNXR571_i), EC 1.2.1.38
   H(+) + N-acetyl-L-gamma-glutamyl phosphate(3-) + NADPH ⇌ 2-acetamido-5-oxopentanoate + NADP(+) + phosphate  (intracellular)
   Genes: Rvan_3236 or MetaCyc_GHZT_3280_MONOMER

7. (S)-1-pyrroline-5-carboxylate:NADP+ oxidoreductase (MNXR32829_i), EC 1.5.1.12
   2 H2O + (S)-1-pyrroline-5-carboxylate + NADP(+) ⇌ H(+) + NADPH + L-glutamate  (intracellular)
   Genes: Rvan_1188 or MetaCyc_GHZT_1203_MONOMER

8. L-glutamate:NAD+ oxidoreductase (deaminating) (MNXR32818_i), EC 1.4.1.2, 1.4.1.3, 1.4.1.4
   H2O + NAD(+) + L-glutamate ⇌ H(+) + NADH(2-) + NH4(+) + 2-oxoglutarate  (intracellular)
   Genes: Rvan_0350 or Rvan_1278 or Rvan_1643 or Rvan_1644 or MetaCyc_GHZT_353_MONOMER

9. L-Ornithine:2-oxo-acid aminotransferase (MNXR32762_i), EC 2.6.1.13
   L-ornithinium(1+) + 2-oxoglutarate ⇌ L-glutamic 5-semialdehyde zwitterion + L-glutamate  (intracellular)
   Genes: Rvan_2489 or Rvan_3088

10. L-Glutamate 5-semialdehyde:NAD+ oxidoreductase (MNXR32297_i), EC 1.5.1.12
   H2O + L-glutamic 5-semialdehyde zwitterion + NAD(+) ⇌ 2 H(+) + NADH(2-) + L-glutamate  (intracellular)
   Genes: Rvan_1188

11. L-Glutamate:ammonia ligase (ADP-forming) (MNXR32767_i), EC 6.3.1.2
   H(+) + L-glutamine zwitterion + ADP + phosphate ⇌ NH4(+) + ATP + L-glutamate  (intracellular)
   Genes: Rvan_0546 or Rvan_2157 or MetaCyc_GHZT_550_MONOMER or MetaCyc_GHZT_2187_MONOMER

12. (S)-1-pyrroline-5-carboxylate:NAD+ oxidoreductase (MNXR32068_i), EC 1.5.1.-, 1.5.1.12
   2 H2O + (S)-1-pyrroline-5-carboxylate + NAD(+) ⇌ H(+) + NADH(2-) + L-glutamate  (intracellular)
   Genes: Rvan_1188

13. acetyl-CoA:L-glutamate N-acetyltransferase (MNXR30582_i), EC 2.1.4.1, 2.3.1.1
   H(+) + CoA + N-acetyl-L-glutamate(2-) ⇌ acetyl-CoA(4-) + L-glutamate  (intracellular)
   Genes: Rvan_0124 or MetaCyc_GHZT_125_MONOMER

14. acetyl-CoA:putrescine N-acetyltransferase (MNXR4515_i), EC 2.3.1.57
   H(+) + N-acetylputrescinium + CoA ⇌ putrescine + acetyl-CoA(4-)  (intracellular)
   Genes: Rvan_0950 or MetaCyc_GHZT_964_MONOMER

15. S-adenosylmethioninamine:putrescine 3-aminopropyltransferase (MNXR4892_i), EC 2.5.1.16
   H(+) + spermidine(3+) + 5'-S-methyl-5'-thioadenosine ⇌ putrescine + S-adenosylmethioninaminium  (intracellular)
   Genes: Rvan_1982 or MetaCyc_GHZT_2009_MONOMER

16. S-adenosyl-L-methionine carboxy-lyase [(5-deoxy-5-adenosyl)(3-aminopropyl)methylsulfonium-forming] (MNXR484_i), EC 4.1.1.50
   H(+) + S-adenosyl-L-methionine ⇌ CO(2) + S-adenosylmethioninaminium  (intracellular)
   Genes: Rvan_1980 or MetaCyc_GHZT_2007_MONOMER

17. S-adenosylmethioninamine:spermidine 3-aminopropyltransferase (MNXR4895_i), EC 2.5.1.16, 2.5.1.22
   H(+) + 5'-S-methyl-5'-thioadenosine + spermine(4+) ⇌ spermidine(3+) + S-adenosylmethioninaminium  (intracellular)
   Genes: Rvan_1982 or MetaCyc_GHZT_1826_MONOMER

18. N-Carbamoylputrescine amidohydrolase (MNXR6619_i), EC 3.5.1.53
   2 H(+) + N-carbamoylputrescinium(1+) + H2O ⇌ putrescine + CO(2) + NH4(+)  (intracellular)
   Genes: Rvan_0777 or MetaCyc_GHZT_786_MONOMER

19. L-ornithine carboxy-lyase (putrescine-forming) (MNXR3986_i), EC 4.1.1.17
   H(+) + L-ornithinium(1+) ⇌ putrescine + CO(2)  (intracellular)
   Genes: Rvan_2299

20. L-arginine carboxy-lyase (agmatine-forming) (MNXR778_i), EC 4.1.1.19
   H(+) + L-argininium(1+) ⇌ CO(2) + agmatinium(2+)  (intracellular)

21. Agmatine iminohydrolase (MNXR6639_i), EC 3.5.3.12
   H2O + agmatinium(2+) ⇌ N-carbamoylputrescinium(1+) + NH4(+)  (intracellular)
   Genes: Rvan_0776 or MetaCyc_GHZT_785_MONOMER

22. L-Glutamine amidohydrolase (MNXR32746_i), EC 1.4.1.13, 1.4.7.1, 3.5.1.2, 3.5.1.38, 4.3.3.6, 6.3.5.4, 6.3.5.5
   H2O + L-glutamine zwitterion ⇌ NH4(+) + L-glutamate  (intracellular)
   Genes: Rvan_0546 or Rvan_2157 or MetaCyc_GHZT_709_MONOMER or MetaCyc_GHZT_1668_MONOMER or MetaCyc_GHZT_2193_MONOMER or MetaCyc_GHZT_2622_MONOMER or MetaCyc_GHZT_3151_MONOMER or MetaCyc_GHZT_3494_MONOMER or MetaCyc_GHZT_3548_MONOMER or MetaCyc_GHZT_406_MONOMER or MetaCyc_GHZT_415_MONOMER or MetaCyc_GHZT_1669_MONOMER

23. L-erythro-4-hydroxyglutamate:2-oxoglutarate aminotransferase (MNXR59766_i), EC 2.6.1.1, 2.6.1.23
   2-oxoglutarate + 4-hydroxy-L-glutamate(1-) ⇌ L-glutamate + D-4-hydroxy-2-oxoglutarate  (intracellular)
   Genes: Rvan_1278 or Rvan_1320

24. D-Aspartate:2-oxoglutarate aminotransferase (MNXR59767_i), EC 2.6.1.21
   4-hydroxy-L-glutamate(1-) + oxaloacetate ⇌ D-4-hydroxy-2-oxoglutarate + D-aspartate(1-)  (intracellular)
   Genes: Rvan_1320 or Rvan_1278

25. D-4-Hydroxy-2-oxoglutarate glyoxylate-lyase (MNXR56317_i), EC 4.1.1.3, 4.1.2.14, 4.1.3.16
   pyruvate + glyoxylate ⇌ D-4-hydroxy-2-oxoglutarate  (intracellular)
   Genes: Rvan_3108

26. ATP:L-glutamate 5-phosphotransferase (MNXR32778_i), EC 2.7.2.11
   ATP + L-glutamate ⇌ L-gamma-glutamyl phosphate(2-) + ADP  (intracellular)
   Genes: Rvan_0234 or MetaCyc_GHZT_236_MONOMER

27. L-glutamate-5-semialdehyde:NADP+ 5-oxidoreductase (phosphorylating) (MNXR2454_i), EC 1.2.1.41
   H(+) + L-gamma-glutamyl phosphate(2-) + NADPH ⇌ L-glutamic 5-semialdehyde zwitterion + NADP(+) + phosphate  (intracellular)
   Genes: Rvan_0236 or MetaCyc_GHZT_238_MONOMER

28. R03314 (MNXR2453_i)
   H(+) + H2O + (S)-1-pyrroline-5-carboxylate ⇌ L-glutamic 5-semialdehyde zwitterion  (intracellular)

29. L-Proline:NADP+ 5-oxidoreductase (MNXR55820_i), EC 1.5.1.2
   2 H(+) + (S)-1-pyrroline-5-carboxylate + NADPH ⇌ L-proline + NADP(+)  (intracellular)
   Genes: Rvan_1855 or Rvan_1188 or MetaCyc_GHZT_1879_MONOMER

30. trans-4-Hydroxy-L-proline:NADP+ 5-oxidoreductase (MNXR3012_i), EC 1.5.1.12, 1.5.1.2
   H(+) + H(+) + NADPH + 1-pyrroline-3-hydroxy-5-carboxylate ⇌ NADP(+) + trans-4-hydroxy-L-proline zwitterion  (intracellular)
   Genes: Rvan_1855

31. trans-4-Hydroxy-L-proline:NAD+ 5-oxidoreductase (MNXR3011_i), EC 1.5.1.12, 1.5.1.2
   H(+) + H(+) + NADH(2-) + 1-pyrroline-3-hydroxy-5-carboxylate ⇌ NAD(+) + trans-4-hydroxy-L-proline zwitterion  (intracellular)
   Genes: Rvan_1855

32. trans-4-Hydroxy-L-proline:(acceptor) oxidoreductase (MNXR59472_i), EC 1.5.-.-, 1.5.1.12, 1.5.99.8
   H(+) + FADH2 + 1-pyrroline-3-hydroxy-5-carboxylate ⇌ trans-4-hydroxy-L-proline zwitterion + FAD  (intracellular)
   Genes: Rvan_1855

33. L-Proline:NAD+ 5-oxidoreductase (MNXR4062_i), EC 1.5.1.2, 1.5.99.8
   H(+) + H(+) + NADH(2-) + (S)-1-pyrroline-5-carboxylate ⇌ L-proline + NAD(+)  (intracellular)
   Genes: Rvan_1855 or Rvan_1188

34. L-1-Pyrroline-3-hydroxy-5-carboxylate:NAD+ oxidoreductase (MNXR26532_i), EC 1.5.1.-, 1.5.1.12
   2 H2O + NAD(+) + 1-pyrroline-3-hydroxy-5-carboxylate ⇌ H(+) + NADH(2-) + 4-hydroxy-L-glutamate(1-)  (intracellular)
   Genes: Rvan_1188 or MetaCyc_GHZT_1203_MONOMER

35. L-1-Pyrroline-3-hydroxy-5-carboxylate:NADP+ oxidoreductase (MNXR26535_i), EC 1.5.1.12
   2 H2O + NADP(+) + 1-pyrroline-3-hydroxy-5-carboxylate ⇌ H(+) + 4-hydroxy-L-glutamate(1-) + NADPH  (intracellular)
   Genes: Rvan_1188

36. L-erythro-4-Hydroxyglutamate:NAD+ oxidoreductase (MNXR54919_i), EC 1.5.1.12, 1.5.99.8
   H2O + L-4-hydroxyglutamate semialdehyde + NAD(+) ⇌ 2 H(+) + NADH(2-) + 4-hydroxy-L-glutamate(1-)  (intracellular)
   Genes: Rvan_1188

37. 4-aminobutanal:NAD+ 1-oxidoreductase (MNXR337_i), EC 1.2.1.-, 1.2.1.19, 1.2.1.3
   H2O + 4-ammoniobutanal + NAD(+) ⇌ 2 H(+) + NADH(2-) + 4-aminobutanoate  (intracellular)
   Genes: Rvan_1827 or Rvan_2307

38. 4-Aminobutyraldehyde:NAD+ oxidoreductase (MNXR14923_i), EC 1.2.1.3
   H2O + 4-ammoniobutanal + NADP(+) ⇌ 2 H(+) + 4-aminobutanoate + NADPH  (intracellular)
   Genes: Rvan_1827 or Rvan_2307

39. N4-Acetylaminobutanal:NAD+ oxidoreductase (MNXR3689_i), EC 1.2.1.3
   2 H(+) + NADH(2-) + 4-acetamidobutanoate ⇌ 4-acetamidobutanal + H2O + NAD(+)  (intracellular)
   Genes: Rvan_1827 or Rvan_2307 or MetaCyc_GHZT_1575_MONOMER or MetaCyc_GHZT_1851_MONOMER or MetaCyc_GHZT_2344_MONOMER or MetaCyc_GHZT_2461_MONOMER or MetaCyc_GHZT_3476_MONOMER

40. N-succinyl-L-glutamate 5-semialdehyde:NAD+ oxidoreductase (MNXR4831_i), EC 1.2.1.71
   2 H(+) + NADH(2-) + N-(3-carboxylatopropanoyl)-L-glutamate(3-) ⇌ N-succinyl-L-glutamic 5-semialdehyde(2-) + H2O + NAD(+)  (intracellular)
   Genes: MetaCyc_GHZT_1575_MONOMER or MetaCyc_GHZT_1851_MONOMER or MetaCyc_GHZT_2344_MONOMER or MetaCyc_GHZT_2461_MONOMER or MetaCyc_GHZT_3476_MONOMER

41. N2-succinyl-L-ornithine:2-oxoglutarate 5-aminotransferase (MNXR32423_i), EC 2.6.1.81
   N(2)-succinyl-L-ornithinate(1-) + 2-oxoglutarate ⇌ N-succinyl-L-glutamic 5-semialdehyde(2-) + L-glutamate  (intracellular)
   Genes: MetaCyc_GHZT_2412_MONOMER

42. L-Glutamate:NADP+ oxidoreductase (deaminating) (MNXR33333_i), EC 1.4.1.13, 1.4.1.2, 1.4.1.3, 1.4.1.4
   H2O + NADP(+) + L-glutamate ⇌ H(+) + NH4(+) + 2-oxoglutarate + NADPH  (intracellular)
   Genes: Rvan_0350 or Rvan_1278 or Rvan_1643 or Rvan_1644 or MetaCyc_GHZT_1668_MONOMER

43. 4-Guanidinobutanamide amidohydrolase (MNXR55041_i), EC 3.5.1.4
   H2O + 4-guanidiniumylbutanamide(1+) ⇌ 4-guanidinobutanoic acid zwitterion + NH4(+)  (intracellular)
   Genes: MetaCyc_GHZT_2658_MONOMER

44. urea-1-carboxylate amidohydrolase (MNXR681_i), EC 3.5.1.54
   3 H(+) + urea-1-carboxylate + H2O ⇌ 2 CO(2) + 2 NH4(+)  (intracellular)
   Genes: MetaCyc_GHZT_134_MONOMER

45. ATP:carbamate phosphotransferase (MNXR1064_i), EC 2.7.2.2
   2 H(+) + carbamoyl phosphate(2-) + ADP ⇌ CO(2) + NH4(+) + ATP  (intracellular)

46. N2-succinyl-L-arginine iminohydrolase (decarboxylating) (MNXR4763_i), EC 2.6.1.69, 3.5.3.23
   2 H(+) + N(2)-(3-carboxylatopropionyl)-L-arginine(1-) + 2 H2O ⇌ N(2)-succinyl-L-ornithinate(1-) + CO(2) + 2 NH4(+)  (intracellular)

47. Carbon-dioxide:ammonia ligase (ADP-forming,carbamate-phosphorylating) (MNXR6370_i), EC 6.3.4.16
   3 H(+) + carbamoyl phosphate(2-) + 2 ADP + phosphate ⇌ CO(2) + NH4(+) + H2O + 2 ATP  (intracellular)
   Genes: MetaCyc_GHZT_2193_MONOMER or MetaCyc_GHZT_3548_MONOMER

48. N-succinyl-L-glutamate amidohydrolase (MNXR32394_i), EC 3.5.1.96
   succinate(2-) + L-glutamate ⇌ N-(3-carboxylatopropanoyl)-L-glutamate(3-) + H2O  (intracellular)

49. L-proline:(acceptor) oxidoreductase (MNXR56693_i), EC 1.5.99.8
   H(+) + AH2 + (S)-1-pyrroline-5-carboxylate ⇌ L-proline + an oxidized electron acceptor  (intracellular)
   Genes: Rvan_1188 or Rvan_1855 or MetaCyc_GHZT_2369_MONOMER

50. R00135 (MNXR59113_i), EC 3.4.11.5
   H2O + a peptide ⇌ L-proline + a peptide  (intracellular)
   Genes: Rvan_3132

51. N-Acetylputrescine acetylhydrolase (MNXR6538_i), EC 3.5.1.62
   putrescine + acetate ⇌ N-acetylputrescinium + H2O  (intracellular)
   Genes: Rvan_0950

52. N2-Acetyl-L-ornithine amidohydrolase (MNXR437_i), EC 3.5.1.14, 3.5.1.16
   H2O + N(2)-acetyl-L-ornithine zwitterion ⇌ L-ornithinium(1+) + acetate  (intracellular)
   Genes: Rvan_0124 or MetaCyc_GHZT_2688_MONOMER

53. L-Arginine amidinohydrolase (MNXR780_i), EC 3.5.3.1
   H2O + L-argininium(1+) ⇌ L-ornithinium(1+) + urea  (intracellular)

54. ATP:N-acetyl-L-glutamate 5-phosphotransferase (MNXR382_i), EC 2.7.2.8
   ATP + N-acetyl-L-glutamate(2-) ⇌ N-acetyl-L-gamma-glutamyl phosphate(3-) + ADP  (intracellular)
   Genes: Rvan_1577 or MetaCyc_GHZT_1602_MONOMER